Acarbose and validamycin biosynthesis - Aeromonas hydrophila ML09-119
KEGG pathway ahy00525
Organism: Aeromonas hydrophila ML09-119 (Prokaryotes > Bacteria > other Gammaproteobacteria > Aeromonas)
Derived from the reference map by orthology, which does not show that the pathway is active here.
Class: Metabolism > Biosynthesis of other secondary metabolites

Reactions:
- D-Glucose 1-phosphate => dTDP-glucose. dTTP + D-Glucose 1-phosphate <=> Diphosphate + dTDP-glucose (R02328, EC 2.7.7.24). Catalysed by glucose-1-phosphate thymidylyltransferase: AHML_15505, AHML_15590.
- dTDP-glucose => dTDP-4-oxo-6-deoxy-D-glucose. dTDP-glucose <=> dTDP-4-oxo-6-deoxy-D-glucose + H2O (R06513, EC 4.2.1.46). Catalysed by dTDP-glucose 4,6-dehydratase: AHML_15595.
